One subsystem of AGORA2 Enterococcus faecalis R508, a genome-scale metabolic model of Enterococcus faecalis R508, version 2.01: 3 reactions and 2 genes.

1. 4-oxalocrotonate tautomerase, EC 5.3.2.6
   2-Hydroxymuconate ⇌ 4-Oxalocrotonate  (cytosol)
   Genes: HMPREF1344_RS03735
   MetaNetX MNXR59574

2. 4-Oxalocrotonate decarboxylase
   H2O + H+ + 4-Oxalocrotonate ⇌ 4-Hydroxy-2-oxopentanoate + CO2  (cytosol)
   Genes: WP_033591557.1

3. 4-hydroxy-3-polyprenylbenzoate carboxy-lyase
   2-Polyprenylphenol + CO2 ⇌ 4-Hydroxy-3-polyprenylbenzoate + H+  (cytosol)
   Genes: WP_033591557.1

Genes: HMPREF1344_RS03735, WP_033591557.1

Subsystem: Benzoate degradation